Reactions with no subsystem in an organism or community that the file does not name (part 1 of 2)
Subsystem of Streptococcus_2 (cgj-tang/MAMBO_MCMC_run), a genome-scale metabolic model of an organism or community that the file does not name. It holds 276 reactions and 192 genes.

1. aminopeptidase (rxn12636_c0)
   H2O + H+ + met-L-ala-L <-> L-Alanine + L-Methionine  (cytosol_0)
   Genes: (kb|g.2607.peg.1574) or (kb|g.2607.peg.1550)

2. aminopeptidase (rxn12644_c0)
   H2O + ala-L-Thr-L <-> L-Alanine + L-Threonine  (cytosol_0)
   Genes: (kb|g.2607.peg.1574) or (kb|g.2607.peg.1550)

3. aminopeptidase (rxn12640_c0)
   H2O + ala-L-glu-L <-> L-Glutamate + L-Alanine  (cytosol_0)
   Genes: (kb|g.2607.peg.1574) or (kb|g.2607.peg.1550)

4. aminopeptidase (rxn12634_c0)
   H2O + gly-glu-L <-> L-Glutamate + Glycine  (cytosol_0)
   Genes: (kb|g.2607.peg.1574) or (kb|g.2607.peg.1550)

5. 4-Hydroxy-L-glutamate:2-oxoglutarate aminotransferase (rxn02339_c0), EC 2.6.1.23
   2-Oxoglutarate + 4-Hydroxy-L-glutamate <-> L-Glutamate + 4-Hydroxy-2-oxoglutarate  (cytosol_0)
   Genes: (kb|g.2607.peg.1714) or (kb|g.2607.peg.1719) or (kb|g.2607.peg.237)

6. 10-Formyltetrahydrofolate:L-glutamate ligase (ADP-forming) (rxn01210_c0), EC 6.3.2.12, 6.3.2.17
   ATP + L-Glutamate + 10-Formyltetrahydrofolate -> ADP + Phosphate + H+ + 10-Formyl-THF-L-glutamate  (cytosol_0)
   Genes: ((kb|g.2607.peg.814) or (kb|g.2607.peg.1268)) and ((kb|g.2607.peg.814) or (kb|g.2607.peg.1268))

7. GramPositiveBiomass auto biomass (biomass0)
   37.16 H2O + 41.2914 ATP + 0.00793966 NAD + 0.00793966 NADP + 0.00793966 CoA + 0.00793966 FAD + 0.00793966 Pyridoxal phosphate + 0.00793966 S-Adenosyl-L-methionine + 0.261005 L-Glutamate + 0.00793966 Heme + 0.00793966 Mn2+ + 0.409331 Glycine + 0.00793966 Zn2+ + 0.267561 L-Alanine + 0.0424026 GTP + 0.323695 L-Lysine + 0.148326 L-Aspartate + 0.00793966 GSH + 0.00793966 Sulfate + 0.193398 L-Arginine + 0.0261242 CTP + 0.261005 L-Glutamine + 0.216753 L-Serine + 0.00793966 TPP + 0.00793966 Cu2+ + 0.113498 L-Methionine + 0.0282247 UTP + 0.00793966 Ca2+ + 0.0544956 L-Tryptophan + 0.176189 L-Phenylalanine + 0.11104 L-Tyrosine + 0.056954 L-Cysteine + 0.00793966 Tetrahydrofolate + 0.00793966 Cl- + 0.34746 L-Leucine + 0.0161104 dATP + 0.00793966 Putrescine + 0.0819482 L-Histidine + 0.161028 L-Proline + 0.148326 L-Asparagine + 0.00793966 Co2+ + 0.307716 L-Valine + 0.186842 L-Threonine + 0.00793966 Calomide + 0.00793966 10-Formyltetrahydrofolate + 0.00793966 K+ + 0.00793966 Riboflavin + 0.0107658 dGTP + 0.00793966 Mg + 0.00793966 Spermidine + 0.270429 L-Isoleucine + 0.00793966 5-Methyltetrahydrofolate + 0.0107658 dCTP + 0.0161104 TTP + 0.00793966 Siroheme + 0.00180606 Bactoprenyl diphosphate + 0.00793966 Fe2+ + 0.00793966 fe3 + 0.00180606 tcam + 0.00793966 ACP + 0.00793966 2-Demethylmenaquinone 8 + 0.00793966 Menaquinone 8 + 0.00858713 phosphatidylethanolamine dioctadecanoyl + 0.00858713 Phosphatidylglycerol dioctadecanoyl + 0.00793966 Ubiquinone-8 + 0.00180606 Peptidoglycan polymer (n subunits) + 0.00180606 glycerol teichoic acid (n=45), linked, unsubstituted + 0.00180606 glycerol teichoic acid (n=45), linked, D-ala substituted + 0.00180606 glycerol teichoic acid (n=45), linked, glucose substituted + 0.00858713 Diisoheptadecanoylphosphatidylethanolamine + 0.00858713 Dianteisoheptadecanoylphosphatidylethanolamine + 0.00858713 Diisoheptadecanoylphosphatidylglycerol + 0.00858713 Dianteisoheptadecanoylphosphatidylglycerol + 0.00180606 Stearoyllipoteichoic acid (n=24), linked, unsubstituted + 0.00180606 Isoheptadecanoyllipoteichoic acid (n=24), linked, unsubstituted + 0.00180606 Anteisoheptadecanoyllipoteichoic acid (n=24), linked, unsubstituted + 0.00180606 Stearoyllipoteichoic acid (n=24), linked, glucose substituted + 0.00180606 Isoheptadecanoyllipoteichoic acid (n=24), linked, glucose substituted + 0.00180606 Anteisoheptadecanoyllipoteichoic acid (n=24), linked, glucose substituted + 0.00180606 Stearoyllipoteichoic acid (n=24), linked, N-acetyl-D-glucosamine + 0.00180606 Isoheptadecanoyllipoteichoic acid (n=24), linked, N-acetyl-D-glucosamine + 0.00180606 Anteisoheptadecanoyllipoteichoic acid (n=24), linked, N-acetyl-D-glucosamine + 0.00180606 Stearoyllipoteichoic acid (n=24), linked, D-alanine substituted + 0.00180606 Isoheptadecanoyllipoteichoic acid (n=24), linked, D-alanine substituted + 0.00180606 Anteisoheptadecanoyllipoteichoic acid (n=24), linked, D-alanine substituted + 0.00858713 Stearoylcardiolipin (B. subtilis) + 0.00858713 Isoheptadecanoylcardiolipin (B. subtilis) + 0.00858713 Anteisoheptadecanoylcardiolipin (B. subtilis) + Protein biosynthesis + DNA replication + RNA transcription -> 41.257 ADP + 41.2491 Phosphate + 0.184899 PPi + 41.257 H+ + 0.00793966 Dimethylbenzimidazole + 0.00793966 Cobinamide + Biomass + 0.00793966 apo-ACP + 0.00722423 Peptidoglycan polymer (n-1 subunits)  (cytosol_0)

8. Peptidoglycan subunit synthesis (rxn10199_c0)
   Undecaprenyl-diphospho-N-acetylmuramoyl--N-acetylglucosamine-L-ala-D-glu-meso-2-6-diaminopimeloyl-D-ala-D-ala + Peptidoglycan polymer (n-1 subunits) <-> Bactoprenyl diphosphate + Peptidoglycan polymer (n subunits)  (cytosol_0)
   Genes: (kb|g.2607.peg.2) or (kb|g.2607.peg.1156)

9. Teichoic acid (glucose substituted) export (rxn10195_c0), EC 3.6.3.40
   Prenol-45n teichoic acid-glucose substituted + Peptidoglycan polymer (n-1 subunits) -> Undecaprenylphosphate + glycerol teichoic acid (n=45), linked, glucose substituted  (cytosol_0)
   Genes: unknown gene

10. Teichoic acid (D-alanine substituted) export (rxn10196_c0), EC 3.6.3.40
   Prenol-45n teichoic acid-alanine substituted + Peptidoglycan polymer (n-1 subunits) -> Undecaprenylphosphate + glycerol teichoic acid (n=45), linked, D-ala substituted  (cytosol_0)
   Genes: unknown gene

11. Teichoic acid (unsubstituted) export (rxn10194_c0), EC 3.6.3.40
   Prenol-45n teichoic acid + Peptidoglycan polymer (n-1 subunits) -> Undecaprenylphosphate + glycerol teichoic acid (n=45), linked, unsubstituted  (cytosol_0)
   Genes: unknown gene

12. aminopeptidase (rxn12637_c0), EC 3.4.13.18
   H2O + gly-asp-L <-> Glycine + L-Aspartate  (cytosol_0)
   Genes: (kb|g.2607.peg.1574) or (kb|g.2607.peg.1550)

13. Gly-Cys aminopeptidase (rxn12844_c0), EC 3.4.11.2
   H2O + Gly-Cys <-> Glycine + L-Cysteine  (cytosol_0)
   Genes: (kb|g.2607.peg.1574) or (kb|g.2607.peg.1550)

14. aminopeptidase (rxn12645_c0)
   H2O + gly-asn-L <-> Glycine + L-Asparagine  (cytosol_0)
   Genes: (kb|g.2607.peg.1574) or (kb|g.2607.peg.1550)

15. Gly-Leu aminopeptidase (rxn12845_c0), EC 3.4.11.2
   H2O + Gly-Leu <-> Glycine + L-Leucine  (cytosol_0)
   Genes: (kb|g.2607.peg.1574) or (kb|g.2607.peg.1550)

16. aminopeptidase (rxn12641_c0), EC 3.4.13.18
   H2O + L-alanylglycine <-> Glycine + L-Alanine  (cytosol_0)
   Genes: (kb|g.2607.peg.1574) or (kb|g.2607.peg.1550)

17. aminopeptidase (rxn12646_c0), EC 3.4.13.18
   H2O + Gly-Gln <-> Glycine + L-Glutamine  (cytosol_0)
   Genes: (kb|g.2607.peg.1574) or (kb|g.2607.peg.1550)

18. Gly-Phe aminopeptidase (rxn12846_c0), EC 3.4.11.2
   H2O + Gly-Phe <-> Glycine + L-Phenylalanine  (cytosol_0)
   Genes: (kb|g.2607.peg.1574) or (kb|g.2607.peg.1550)

19. Gly-Try aminopeptidase (rxn12847_c0), EC 3.4.11.2
   H2O + Gly-Tyr <-> Glycine + L-Tyrosine  (cytosol_0)
   Genes: (kb|g.2607.peg.1574) or (kb|g.2607.peg.1550)

20. aminopeptidase (rxn12635_c0), EC 3.4.13.18
   H2O + Gly-Met <-> Glycine + L-Methionine  (cytosol_0)
   Genes: (kb|g.2607.peg.1574) or (kb|g.2607.peg.1550)

21. thiazole phosphate synthesis (rxn09310_c0)
   ATP + L-Tyrosine + L-Cysteine + 1-deoxy-D-xylulose5-phosphate -> H2O + CO2 + PPi + AMP + L-Alanine + 4-Methyl-5--2-phosphoethyl-thiazole + 4-Hydroxy-benzylalcohol  (cytosol_0)
   Genes: unknown genes and ((kb|g.2607.peg.558) or (kb|g.2607.peg.1815)) and unknown genes and (kb|g.2607.peg.695)

22. aminopeptidase (rxn12633_c0), EC 3.4.13.18
   H2O + ala-L-asp-L <-> L-Alanine + L-Aspartate  (cytosol_0)
   Genes: (kb|g.2607.peg.1574) or (kb|g.2607.peg.1550)

23. aminopeptidase (rxn12642_c0), EC 3.4.13.18
   H2O + Ala-His <-> L-Alanine + L-Histidine  (cytosol_0)
   Genes: (kb|g.2607.peg.1574) or (kb|g.2607.peg.1550)

24. aminopeptidase (rxn12639_c0), EC 3.4.13.18
   H2O + Ala-Gln <-> L-Alanine + L-Glutamine  (cytosol_0)
   Genes: (kb|g.2607.peg.1574) or (kb|g.2607.peg.1550)

25. O-Succinyl-L-homoserine succinate-lyase (adding cysteine) (rxn01816_c0), EC 2.5.1.48
   Succinate + Cystathionine <-> L-Cysteine + O-Succinyl-L-homoserine  (cytosol_0)
   Genes: kb|g.2607.peg.320

26. 2-Methylpropanoyl-CoA:oxygen 2,3-oxidoreductase (rxn01923_c0), EC 1.3.99.2
   O2 + 2 Isobutyryl-CoA -> 2 H2O + 2 Methacrylyl-CoA  (cytosol_0)
   Genes: kb|g.2607.peg.142

27. NCAIR synthetase and NCAIR mutase (rxn05229_c0)
   ATP + H2CO3 + AIR -> ADP + Phosphate + H+ + 5'-Phosphoribosyl-4-carboxy-5-aminoimidazole  (cytosol_0)
   Genes: (kb|g.2607.peg.1882) and (kb|g.2607.peg.1712)

28. diacylglycerol kinase (n-C16:0) (rxn08297_c0), EC 2.7.1.107
   ATP + 1,2-Diacyl-sn-glycerol dihexadecanoyl <-> ADP + 1,2-dihexadecanoyl-sn-glycerol 3-phosphate  (cytosol_0)
   Genes: kb|g.2607.peg.401

29. CDP-diacylglycerol synthetase (n-C16:0) (rxn08309_c0), EC 2.7.7.41
   CTP + 1,2-dihexadecanoyl-sn-glycerol 3-phosphate <-> PPi + CDP-1,2-dihexadecanoylglycerol  (cytosol_0)
   Genes: kb|g.2607.peg.773

30. Phosphatidylglycerol synthase (n-C16:0) (rxn09111_c0), EC 2.7.8.5
   Glycerol-3-phosphate + CDP-1,2-dihexadecanoylglycerol <-> CMP + Phosphatidylglycerophosphate dihexadecanoyl  (cytosol_0)
   Genes: kb|g.2607.peg.953

31. 3-Oxooctodecanoyl-ACP:malonyl-[acyl-carrier-protein] C-acyltransferase (decarboxylating) (rxn05460_c0), EC 2.3.1.0
   H+ + hexadecanoyl-acp + Malonyl-acyl-carrierprotein- -> CO2 + ACP + 3-Oxooctodecanoyl-ACP  (cytosol_0)
   Genes: (kb|g.2607.peg.899) and (kb|g.2607.peg.492)

32. 2-methylpropionyl-CoA:[acyl-carrier-protein] transferase (rxn05408_c0), EC 2.3.1.0
   Isobutyryl-CoA + ACP <-> CoA + isobutyryl-ACP  (cytosol_0)
   Genes: kb|g.2607.peg.682

33. 2-methylpropionyl-ACP:malonyl-[acyl-carrier-protein] C-acyltransferase (decarboxylating) (rxn05409_c0), EC 2.3.1.0
   H+ + Malonyl-acyl-carrierprotein- + isobutyryl-ACP -> CO2 + ACP + 4-methyl-3-oxo-pentanoyl-ACP  (cytosol_0)
   Genes: (kb|g.2607.peg.899) and (kb|g.2607.peg.492)

34. 13-methyl-tetra-decanoyl-ACP:[acyl-carrier-protein] transferase (rxn05453_c0), EC 2.3.1.0
   CoA + 13-methyl-tetra-decanoyl-ACP <-> fa3coa + ACP  (cytosol_0)
   Genes: kb|g.2607.peg.682

35. isopentadecanoyl-1-acylglycerol-3-phosphate O-acyltransferase (rxn10217_c0), EC 2.3.1.51
   fa3coa + 1-isopentadecanoyl-sn-glycerol 3-phosphate -> CoA + 1,2-diisopentadecanoyl-sn-glycerol 3-phosphate  (cytosol_0)
   Genes: kb|g.2607.peg.1880

36. isopentadecanoyl-Diacylglycerol kinase (rxn10256_c0), EC 2.7.1.107
   ATP + 1,2-Diisopentadecanoyl-sn-glycerol <-> ADP + 1,2-diisopentadecanoyl-sn-glycerol 3-phosphate  (cytosol_0)
   Genes: kb|g.2607.peg.401

37. isopentadecanoyl-phosphatidate cytidylyltransferase (rxn10223_c0), EC 2.7.7.41
   CTP + 1,2-diisopentadecanoyl-sn-glycerol 3-phosphate <-> PPi + CDP-1,2-diisopentadecanoylglycerol  (cytosol_0)
   Genes: kb|g.2607.peg.773

38. isopentadecanoyl-CDPdiacylglycerol:sn-glycerol-3-phosphate 3-phosphatidyltransferase (rxn10262_c0), EC 2.7.8.5
   Glycerol-3-phosphate + CDP-1,2-diisopentadecanoylglycerol <-> CMP + Diisopentadecanoylphosphatidylglycerophosphate  (cytosol_0)
   Genes: kb|g.2607.peg.953

39. isopentadecanoyl-glycerol-3-phosphate O-acyltransferase (rxn10208_c0), EC 2.3.1.15
   Glycerol-3-phosphate + fa3coa -> CoA + 1-isopentadecanoyl-sn-glycerol 3-phosphate  (cytosol_0)
   Genes: (kb|g.2607.peg.263) and (kb|g.2607.peg.1819)

40. 14-methyl-hexa-decanoyl-ACP:[acyl-carrier-protein] transferase (rxn05452_c0), EC 2.3.1.0
   CoA + 14-methyl-hexa-decanoyl-ACP <-> fa12coa + ACP  (cytosol_0)
   Genes: kb|g.2607.peg.682

41. anteisoheptadecanoyl-1-acylglycerol-3-phosphate O-acyltransferase (rxn10215_c0), EC 2.3.1.51
   fa12coa + 1-anteisoheptadecanoyl-sn-glycerol 3-phosphate -> CoA + 1,2-dianteisoheptadecanoyl-sn-glycerol 3-phosphate  (cytosol_0)
   Genes: kb|g.2607.peg.1880

42. anteisoheptadecanoyl-phosphatidate cytidylyltransferase (rxn10221_c0), EC 2.7.7.41
   CTP + 1,2-dianteisoheptadecanoyl-sn-glycerol 3-phosphate <-> PPi + CDP-1,2-dianteisoheptadecanoylglycerol  (cytosol_0)
   Genes: kb|g.2607.peg.773

43. anteisoheptadecanoyl-CDPdiacylglycerol:sn-glycerol-3-phosphate 3-phosphatidyltransferase (rxn10260_c0), EC 2.7.8.5
   Glycerol-3-phosphate + CDP-1,2-dianteisoheptadecanoylglycerol <-> CMP + Dianteisoheptadecanoylphosphatidylglycerophosphate  (cytosol_0)
   Genes: kb|g.2607.peg.953

44. anteisoheptadecanoyl-Phosphatidylglycerophosphate phosphohydrolase (rxn10266_c0), EC 3.1.3.27
   H2O + Dianteisoheptadecanoylphosphatidylglycerophosphate -> Phosphate + H+ + Dianteisoheptadecanoylphosphatidylglycerol  (cytosol_0)
   Genes: unknown gene

45. anteisoheptadecanoyl-cardiolipin synthase (rxn10338_c0)
   2 Dianteisoheptadecanoylphosphatidylglycerol <-> Glycerol + Anteisoheptadecanoylcardiolipin (B. subtilis)  (cytosol_0)
   Genes: (kb|g.2607.peg.774) or (kb|g.2607.peg.958)

46. isopentadecanoyl-cardiolipin synthase (rxn10340_c0)
   2 Diisopentadecanoylphosphatidylglycerol <-> Glycerol + Isopentadecanoylcardiolipin (B. subtilis)  (cytosol_0)
   Genes: (kb|g.2607.peg.774) or (kb|g.2607.peg.958)

47. palmitoyl-cardiolipin synthase (rxn10334_c0)
   2 Phosphatidylglycerol dihexadecanoyl <-> Glycerol + Palmitoylcardiolipin (B. subtilis)  (cytosol_0)
   Genes: (kb|g.2607.peg.774) or (kb|g.2607.peg.958)

48. isoheptadecanoyl-cardiolipin synthase (rxn10337_c0)
   2 Diisoheptadecanoylphosphatidylglycerol <-> Glycerol + Isoheptadecanoylcardiolipin (B. subtilis)  (cytosol_0)
   Genes: (kb|g.2607.peg.774) or (kb|g.2607.peg.958)

49. anteisopentadecanoyl-cardiolipin synthase (rxn10341_c0)
   2 Dianteisopentadecanoylphosphatidylglycerol <-> Glycerol + Anteisopentadecanoylcardiolipin (B. subtilis)  (cytosol_0)
   Genes: (kb|g.2607.peg.774) or (kb|g.2607.peg.958)

50. myristoyl-cardiolipin synthase (rxn10335_c0)
   2 Phosphatidylglycerol ditetradecanoyl <-> Glycerol + Myristoylcardiolipin (B. subtilis)  (cytosol_0)
   Genes: (kb|g.2607.peg.774) or (kb|g.2607.peg.958)

51. isohexadecanoyl-cardiolipin synthase (rxn10342_c0)
   2 Diisohexadecanoylphosphatidylglycerol <-> Glycerol + Isohexadecanoylcardiolipin (B. subtilis)  (cytosol_0)
   Genes: (kb|g.2607.peg.774) or (kb|g.2607.peg.958)

52. isotetradecanoyl-cardiolipin synthase (rxn10339_c0)
   2 Diisotetradecanoylphosphatidylglycerol <-> Glycerol + Isotetradecanoylcardiolipin (B. subtilis)  (cytosol_0)
   Genes: (kb|g.2607.peg.774) or (kb|g.2607.peg.958)

53. stearoyl-cardiolipin synthase (rxn10336_c0)
   2 Phosphatidylglycerol dioctadecanoyl <-> Glycerol + Stearoylcardiolipin (B. subtilis)  (cytosol_0)
   Genes: (kb|g.2607.peg.774) or (kb|g.2607.peg.958)

54. anteisoheptadecanoyl-CDPdiacylglycerol-serine O-phosphatidyltransferase (rxn10227_c0), EC 2.7.8.8
   L-Serine + CDP-1,2-dianteisoheptadecanoylglycerol -> CMP + H+ + Dianteisoheptadecanoylphosphatidylserine  (cytosol_0)
   Genes: unknown gene

55. anteisoheptadecanoyl-phosphatidylserine decarboxylase (rxn10233_c0), EC 4.1.1.65
   2 H+ + Dianteisoheptadecanoylphosphatidylserine -> CO2 + Dianteisoheptadecanoylphosphatidylethanolamine  (cytosol_0)
   Genes: unknown gene

56. anteisoheptadecanoyl-Diacylglycerol kinase (rxn10254_c0), EC 2.7.1.107
   ATP + 1,2-Dianteisoheptadecanoyl-sn-glycerol <-> ADP + 1,2-dianteisoheptadecanoyl-sn-glycerol 3-phosphate  (cytosol_0)
   Genes: kb|g.2607.peg.401

57. anteisoheptadecanoyl-glycerol-3-phosphate O-acyltransferase (rxn10206_c0), EC 2.3.1.15
   Glycerol-3-phosphate + fa12coa -> CoA + 1-anteisoheptadecanoyl-sn-glycerol 3-phosphate  (cytosol_0)
   Genes: (kb|g.2607.peg.263) and (kb|g.2607.peg.1819)

58. stearyl-ACP:[acyl-carrier-protein] transferase (rxn05459_c0), EC 2.3.1.3
   CoA + Octodecanoyl-ACP <-> strcoa + ACP  (cytosol_0)
   Genes: kb|g.2607.peg.682

59. stearoyl-1-acylglycerol-3-phosphate O-acyltransferase (rxn10213_c0), EC 2.3.1.51
   strcoa + 1-octadecanoyl-sn-glycerol 3-phosphate -> CoA + 1,2-dioctadecanoyl-sn-glycerol 3-phosphate  (cytosol_0)
   Genes: kb|g.2607.peg.1880

60. CDP-diacylglycerol synthetase (n-C18:0) (rxn08311_c0), EC 2.7.7.41
   CTP + 1,2-dioctadecanoyl-sn-glycerol 3-phosphate <-> PPi + CDP-1,2-dioctadecanoylglycerol  (cytosol_0)
   Genes: kb|g.2607.peg.773

61. Phosphatidylglycerol synthase (n-C18:0) (rxn09113_c0), EC 2.7.8.5
   Glycerol-3-phosphate + CDP-1,2-dioctadecanoylglycerol <-> CMP + Phosphatidylglycerophosphate dioctadecanoyl  (cytosol_0)
   Genes: kb|g.2607.peg.953

62. phosphatidylglycerol phosphate phosphatase (n-C18:0) (rxn09106_c0), EC 3.1.3.27
   H2O + Phosphatidylglycerophosphate dioctadecanoyl -> Phosphate + H+ + Phosphatidylglycerol dioctadecanoyl  (cytosol_0)
   Genes: unknown gene

63. Phosphatidylserine syntase (n-C18:0) (rxn09210_c0), EC 2.7.8.8
   L-Serine + CDP-1,2-dioctadecanoylglycerol -> CMP + H+ + phosphatidylserine dioctadecanoyl  (cytosol_0)
   Genes: unknown gene

64. Phosphatidylserine decarboxylase (n-C18:0) (rxn09202_c0), EC 4.1.1.65
   2 H+ + phosphatidylserine dioctadecanoyl -> CO2 + phosphatidylethanolamine dioctadecanoyl  (cytosol_0)
   Genes: unknown gene

65. diacylglycerol kinase (n-C18:0) (rxn08299_c0), EC 2.7.1.107
   ATP + 1,2-Diacyl-sn-glycerol dioctadecanoyl <-> ADP + 1,2-dioctadecanoyl-sn-glycerol 3-phosphate  (cytosol_0)
   Genes: kb|g.2607.peg.401

66. 3-methylbutanoyl-CoA:[acyl-carrier-protein] transferase (rxn05383_c0), EC 2.3.1.0
   Isovaleryl-CoA + ACP <-> CoA + isovaleryl-ACP  (cytosol_0)
   Genes: kb|g.2607.peg.682

67. 3-methylbutanoyl-ACP:malonyl-[acyl-carrier-protein] C-acyltransferase (decarboxylating) (rxn05384_c0), EC 2.3.1.0
   H+ + Malonyl-acyl-carrierprotein- + isovaleryl-ACP -> CO2 + ACP + 5-methyl-3-oxo-hexanoyl-ACP  (cytosol_0)
   Genes: (kb|g.2607.peg.899) and (kb|g.2607.peg.492)

68. 14-methyl-pentadecanoyl-ACP:[acyl-carrier-protein] transferase (rxn05456_c0), EC 2.3.1.0
   CoA + 14-methyl-pentadecanoyl-ACP <-> fa6coa + ACP  (cytosol_0)
   Genes: kb|g.2607.peg.682

69. isohexadecanoyl-1-acylglycerol-3-phosphate O-acyltransferase (rxn10219_c0), EC 2.3.1.51
   fa6coa + 1-isohexadecanoyl-sn-glycerol 3-phosphate -> CoA + 1,2-diisohexadecanoyl-sn-glycerol 3-phosphate  (cytosol_0)
   Genes: kb|g.2607.peg.1880

70. isohexadecanoyl-phosphatidate cytidylyltransferase (rxn10225_c0), EC 2.7.7.41
   CTP + 1,2-diisohexadecanoyl-sn-glycerol 3-phosphate <-> PPi + CDP-1,2-diisohexadecanoylglycerol  (cytosol_0)
   Genes: kb|g.2607.peg.773

71. isohexadecanoyl-CDPdiacylglycerol:sn-glycerol-3-phosphate 3-phosphatidyltransferase (rxn10264_c0), EC 2.7.8.5
   Glycerol-3-phosphate + CDP-1,2-diisohexadecanoylglycerol <-> CMP + Diisohexadecanoylphosphatidylglycerophosphate  (cytosol_0)
   Genes: kb|g.2607.peg.953

72. isohexadecanoyl-Diacylglycerol kinase (rxn10258_c0), EC 2.7.1.107
   ATP + 1,2-Diisohexadecanoyl-sn-glycerol <-> ADP + 1,2-diisohexadecanoyl-sn-glycerol 3-phosphate  (cytosol_0)
   Genes: kb|g.2607.peg.401

73. isohexadecanoyl-glycerol-3-phosphate O-acyltransferase (rxn10210_c0), EC 2.3.1.15
   Glycerol-3-phosphate + fa6coa -> CoA + 1-isohexadecanoyl-sn-glycerol 3-phosphate  (cytosol_0)
   Genes: (kb|g.2607.peg.263) and (kb|g.2607.peg.1819)

74. 12-methyl-tridecanoyl-ACP:[acyl-carrier-protein] transferase (rxn05455_c0), EC 2.3.1.0
   CoA + 12-methyl-tridecanoyl-ACP <-> fa1coa + ACP  (cytosol_0)
   Genes: kb|g.2607.peg.682

75. isotetradecanoyl-glycerol-3-phosphate O-acyltransferase (rxn10207_c0), EC 2.3.1.15
   Glycerol-3-phosphate + fa1coa -> CoA + 1-isotetradecanoyl-sn-glycerol 3-phosphate  (cytosol_0)
   Genes: (kb|g.2607.peg.263) and (kb|g.2607.peg.1819)

76. isotetradecanoyl-1-acylglycerol-3-phosphate O-acyltransferase (rxn10216_c0), EC 2.3.1.51
   fa1coa + 1-isotetradecanoyl-sn-glycerol 3-phosphate -> CoA + 1,2-diisotetradecanoyl-sn-glycerol 3-phosphate  (cytosol_0)
   Genes: kb|g.2607.peg.1880

77. isotetradecanoyl-Diacylglycerol kinase (rxn10255_c0), EC 2.7.1.107
   ATP + 1,2-Diisotetradecanoyl-sn-glycerol <-> ADP + 1,2-diisotetradecanoyl-sn-glycerol 3-phosphate  (cytosol_0)
   Genes: kb|g.2607.peg.401

78. isotetradecanoyl-phosphatidate cytidylyltransferase (rxn10222_c0), EC 2.7.7.41
   CTP + 1,2-diisotetradecanoyl-sn-glycerol 3-phosphate <-> PPi + CDP-1,2-diisotetradecanoylglycerol  (cytosol_0)
   Genes: kb|g.2607.peg.773

79. isotetradecanoyl-CDPdiacylglycerol:sn-glycerol-3-phosphate 3-phosphatidyltransferase (rxn10261_c0), EC 2.7.8.5
   Glycerol-3-phosphate + CDP-1,2-diisotetradecanoylglycerol <-> CMP + Diisotetradecanoylphosphatidylglycerophosphate  (cytosol_0)
   Genes: kb|g.2607.peg.953

80. 12-methyl-tetra-decanoyl-ACP:[acyl-carrier-protein] transferase (rxn05451_c0), EC 2.3.1.0
   CoA + 12-methyl-tetra-decanoyl-ACP <-> fa4coa + ACP  (cytosol_0)
   Genes: kb|g.2607.peg.682

81. anteisopentadecanoyl-glycerol-3-phosphate O-acyltransferase (rxn10209_c0), EC 2.3.1.15
   Glycerol-3-phosphate + fa4coa -> CoA + 1-anteisopentadecanoyl-sn-glycerol 3-phosphate  (cytosol_0)
   Genes: (kb|g.2607.peg.263) and (kb|g.2607.peg.1819)

82. anteisopentadecanoyl-1-acylglycerol-3-phosphate O-acyltransferase (rxn10218_c0), EC 2.3.1.51
   fa4coa + 1-anteisopentadecanoyl-sn-glycerol 3-phosphate -> CoA + 1,2-dianteisopentadecanoyl-sn-glycerol 3-phosphate  (cytosol_0)
   Genes: kb|g.2607.peg.1880

83. anteisopentadecanoyl-Diacylglycerol kinase (rxn10257_c0), EC 2.7.1.107
   ATP + 1,2-Dianteisopentadecanoyl-sn-glycerol <-> ADP + 1,2-dianteisopentadecanoyl-sn-glycerol 3-phosphate  (cytosol_0)
   Genes: kb|g.2607.peg.401

84. anteisopentadecanoyl-phosphatidate cytidylyltransferase (rxn10224_c0), EC 2.7.7.41
   CTP + 1,2-dianteisopentadecanoyl-sn-glycerol 3-phosphate <-> PPi + CDP-1,2-dianteisopentadecanoylglycerol  (cytosol_0)
   Genes: kb|g.2607.peg.773

85. anteisopentadecanoyl-CDPdiacylglycerol:sn-glycerol-3-phosphate 3-phosphatidyltransferase (rxn10263_c0), EC 2.7.8.5
   Glycerol-3-phosphate + CDP-1,2-dianteisopentadecanoylglycerol <-> CMP + Dianteisopentadecanoylphosphatidylglycerophosphate  (cytosol_0)
   Genes: kb|g.2607.peg.953

86. 2-methylbutanoyl-CoA:[acyl-carrier-protein] transferase (rxn05358_c0), EC 2.3.1.0
   2-Methylbutyryl-CoA + ACP <-> CoA + 2-methylbutyryl-ACP  (cytosol_0)
   Genes: kb|g.2607.peg.682

87. 4-methyl-3-oxo-hexanoyl-ACP:malonyl-[acyl-carrier-protein] C-acyltransferase (decarboxylating) (rxn05359_c0), EC 2.3.1.0
   H+ + Malonyl-acyl-carrierprotein- + 2-methylbutyryl-ACP -> CO2 + ACP + 4-methyl-3-oxo-hexanoyl-ACP  (cytosol_0)
   Genes: (kb|g.2607.peg.899) and (kb|g.2607.peg.492)

88. tetradecanoyl-ACP:[acyl-carrier-protein] transferase (rxn05457_c0)
   CoA + Myristoyl-ACP <-> Myristoyl-CoA + ACP  (cytosol_0)
   Genes: kb|g.2607.peg.682

89. myristoyl-glycerol-3-phosphate O-acyltransferase (rxn10203_c0), EC 2.3.1.15
   Glycerol-3-phosphate + Myristoyl-CoA -> CoA + 1-tetradecanoyl-sn-glycerol 3-phosphate  (cytosol_0)
   Genes: (kb|g.2607.peg.263) and (kb|g.2607.peg.1819)

90. myristoyl-1-acylglycerol-3-phosphate O-acyltransferase (rxn10212_c0), EC 2.3.1.51
   Myristoyl-CoA + 1-tetradecanoyl-sn-glycerol 3-phosphate -> CoA + 1,2-ditetradecanoyl-sn-glycerol 3-phosphate  (cytosol_0)
   Genes: kb|g.2607.peg.1880

91. diacylglycerol kinase (n-C14:0) (rxn08295_c0), EC 2.7.1.107
   ATP + 1,2-Diacyl-sn-glycerol ditetradecanoyl <-> ADP + 1,2-ditetradecanoyl-sn-glycerol 3-phosphate  (cytosol_0)
   Genes: kb|g.2607.peg.401

92. CDP-diacylglycerol synthetase (n-C14:0) (rxn08307_c0), EC 2.7.7.41
   CTP + 1,2-ditetradecanoyl-sn-glycerol 3-phosphate <-> PPi + CDP-1,2-ditetradecanoylglycerol  (cytosol_0)
   Genes: kb|g.2607.peg.773

93. Phosphatidylglycerol synthase (n-C14:0) (rxn09109_c0), EC 2.7.8.5
   Glycerol-3-phosphate + CDP-1,2-ditetradecanoylglycerol <-> CMP + Phosphatidylglycerophosphate ditetradecanoyl  (cytosol_0)
   Genes: kb|g.2607.peg.953

94. 1-tetradecanoyl-sn-glycerol 3-phosphate O-acyltransferase (n-C14:0) (rxn08084_c0), EC 2.3.1.51
   Myristoyl-ACP + 1-tetradecanoyl-sn-glycerol 3-phosphate -> ACP + 1,2-ditetradecanoyl-sn-glycerol 3-phosphate  (cytosol_0)
   Genes: kb|g.2607.peg.1880

95. 15-methyl-hexa-decanoyl-ACP:[acyl-carrier-protein] transferase (rxn05454_c0), EC 2.3.1.0
   CoA + 15-methyl-hexa-decanoyl-ACP <-> fa11coa + ACP  (cytosol_0)
   Genes: kb|g.2607.peg.682

96. isoheptadecanoyl-1-acylglycerol-3-phosphate O-acyltransferase (rxn10214_c0), EC 2.3.1.51
   fa11coa + 1-isoheptadecanoyl-sn-glycerol 3-phosphate -> CoA + 1,2-diisoheptadecanoyl-sn-glycerol 3-phosphate  (cytosol_0)
   Genes: kb|g.2607.peg.1880

97. isoheptadecanoyl-Diacylglycerol kinase (rxn10253_c0), EC 2.7.1.107
   ATP + 1,2-Diisoheptadecanoyl-sn-glycerol <-> ADP + 1,2-diisoheptadecanoyl-sn-glycerol 3-phosphate  (cytosol_0)
   Genes: kb|g.2607.peg.401

98. isoheptadecanoyl-phosphatidate cytidylyltransferase (rxn10220_c0), EC 2.7.7.41
   CTP + 1,2-diisoheptadecanoyl-sn-glycerol 3-phosphate <-> PPi + CDP-1,2-diisoheptadecanoylglycerol  (cytosol_0)
   Genes: kb|g.2607.peg.773

99. isoheptadecanoyl-CDPdiacylglycerol:sn-glycerol-3-phosphate 3-phosphatidyltransferase (rxn10259_c0), EC 2.7.8.5
   Glycerol-3-phosphate + CDP-1,2-diisoheptadecanoylglycerol <-> CMP + Diisoheptadecanoylphosphatidylglycerophosphate  (cytosol_0)
   Genes: kb|g.2607.peg.953

100. isoheptadecanoyl-Phosphatidylglycerophosphate phosphohydrolase (rxn10265_c0), EC 3.1.3.27
   H2O + Diisoheptadecanoylphosphatidylglycerophosphate -> Phosphate + H+ + Diisoheptadecanoylphosphatidylglycerol  (cytosol_0)
   Genes: unknown gene

101. isoheptadecanoyl-CDPdiacylglycerol-serine O-phosphatidyltransferase (rxn10226_c0), EC 2.7.8.8
   L-Serine + CDP-1,2-diisoheptadecanoylglycerol -> CMP + H+ + Diisoheptadecanoylphosphatidylserine  (cytosol_0)
   Genes: unknown gene

102. isoheptadecanoyl-phosphatidylserine decarboxylase (rxn10232_c0), EC 4.1.1.65
   2 H+ + Diisoheptadecanoylphosphatidylserine -> CO2 + Diisoheptadecanoylphosphatidylethanolamine  (cytosol_0)
   Genes: unknown gene

103. isoheptadecanoyl-glycerol-3-phosphate O-acyltransferase (rxn10205_c0), EC 2.3.1.15
   Glycerol-3-phosphate + fa11coa -> CoA + 1-isoheptadecanoyl-sn-glycerol 3-phosphate  (cytosol_0)
   Genes: (kb|g.2607.peg.263) and (kb|g.2607.peg.1819)

104. 4-methyl-3-oxo-hexanoyl-ACP:NADP+ oxidoreductase (rxn05360_c0), EC 1.1.1.0
   NADPH + H+ + 4-methyl-3-oxo-hexanoyl-ACP <-> NADP + 4-methyl-3-hydroxy-hexanoyl-ACP  (cytosol_0)
   Genes: kb|g.2607.peg.500

105. 4-methyl-3-hydroxy-hexanoyl-ACP hydro-lyase (rxn05361_c0), EC 4.2.1.0
   4-methyl-3-hydroxy-hexanoyl-ACP <-> H2O + 4-methyl-trans-hex-2-enoyl-ACP  (cytosol_0)
   Genes: kb|g.2607.peg.359

106. 4-methyl-trans-hex-2-enoyl-ACP:NAD+ oxidoreductase (A-specific) (rxn05433_c0), EC 1.3.1.0
   NADH + H+ + 4-methyl-trans-hex-2-enoyl-ACP -> NAD + 4-methyl-hexanoyl-ACP  (cytosol_0)
   Genes: unknown gene

107. 4-methyl-hexanoyl-ACP:malonyl-[acyl-carrier-protein] C-acyltransferase (decarboxylating) (rxn05363_c0), EC 2.3.1.0
   H+ + Malonyl-acyl-carrierprotein- + 4-methyl-hexanoyl-ACP -> CO2 + ACP + 6-methyl-3-oxo-octanoyl-ACP  (cytosol_0)
   Genes: (kb|g.2607.peg.899) and (kb|g.2607.peg.492)

108. 6-methyl-3-oxo-octanoyl-ACP:NADP+ oxidoreductase (rxn05364_c0), EC 1.1.1.0
   NADPH + H+ + 6-methyl-3-oxo-octanoyl-ACP <-> NADP + 6-methyl-3-hydroxy-octanoyl-ACP  (cytosol_0)
   Genes: kb|g.2607.peg.500

109. 6-methyl-3-hydroxy-octanoyl-ACP hydro-lyase (rxn05365_c0), EC 4.2.1.0
   6-methyl-3-hydroxy-octanoyl-ACP <-> H2O + 6-methyl-trans-oct-2-enoyl-ACP  (cytosol_0)
   Genes: kb|g.2607.peg.359

110. 6-methyl-trans-oct-2-enoyl-ACP:NAD+ oxidoreductase (A-specific) (rxn05434_c0), EC 1.3.1.0
   NADH + H+ + 6-methyl-trans-oct-2-enoyl-ACP -> NAD + 6-methyl-octanoyl-ACP  (cytosol_0)
   Genes: unknown gene

111. 6-methyl-octanoyl-ACP:malonyl-[acyl-carrier-protein] C-acyltransferase (decarboxylating) (rxn05367_c0), EC 2.3.1.0
   H+ + Malonyl-acyl-carrierprotein- + 6-methyl-octanoyl-ACP -> CO2 + ACP + 8-methyl-3-oxo-decanoyl-ACP  (cytosol_0)
   Genes: (kb|g.2607.peg.899) and (kb|g.2607.peg.492)

112. 8-methyl-3-oxo-decanoyl-ACP:NADP+ oxidoreductase (rxn05368_c0), EC 1.1.1.0
   NADPH + H+ + 8-methyl-3-oxo-decanoyl-ACP <-> NADP + 8-methyl-3-hydroxy-decanoyl-ACP  (cytosol_0)
   Genes: kb|g.2607.peg.500

113. 8-methyl-3-hydroxy-decanoyl-ACP hydro-lyase (rxn05369_c0), EC 4.2.1.0
   8-methyl-3-hydroxy-decanoyl-ACP <-> H2O + 8-methyl-trans-dec-2-enoyl-ACP  (cytosol_0)
   Genes: kb|g.2607.peg.359

114. 8-methyl-trans-dec-2-enoyl-ACP:NAD+ oxidoreductase (A-specific) (rxn05435_c0), EC 1.3.1.0
   NADH + H+ + 8-methyl-trans-dec-2-enoyl-ACP -> NAD + 8-methyl-decanoyl-ACP  (cytosol_0)
   Genes: unknown gene

115. 8-methyl-decanoyl-ACP:malonyl-[acyl-carrier-protein] C-acyltransferase (decarboxylating) (rxn05371_c0), EC 2.3.1.0
   H+ + Malonyl-acyl-carrierprotein- + 8-methyl-decanoyl-ACP -> CO2 + ACP + 10-methyl-3-oxo-dodecanoyl-ACP  (cytosol_0)
   Genes: (kb|g.2607.peg.899) and (kb|g.2607.peg.492)

116. 10-methyl-3-oxo-dodecanoyl-ACP:NADP+ oxidoreductase (rxn05372_c0), EC 1.1.1.0
   NADPH + H+ + 10-methyl-3-oxo-dodecanoyl-ACP <-> NADP + 10-methyl-3-hydroxy-dodecanoyl-ACP  (cytosol_0)
   Genes: kb|g.2607.peg.500

117. 10-methyl-3-hydroxy-dodecanoyl-ACP hydro-lyase (rxn05373_c0), EC 4.2.1.0
   10-methyl-3-hydroxy-dodecanoyl-ACP <-> H2O + 10-methyl-trans-dodec-2-enoyl-ACP  (cytosol_0)
   Genes: kb|g.2607.peg.359

118. 10-methyl-trans-dodec-2-enoyl-ACP:NAD+ oxidoreductase (A-specific) (rxn05436_c0), EC 1.3.1.0
   NADH + H+ + 10-methyl-trans-dodec-2-enoyl-ACP -> NAD + 10-methyl-dodecanoyl-ACP  (cytosol_0)
   Genes: unknown gene

119. 10-methyl-dodecanoyl-ACP:malonyl-[acyl-carrier-protein] C-acyltransferase (decarboxylating) (rxn05375_c0), EC 2.3.1.0
   H+ + Malonyl-acyl-carrierprotein- + 10-methyl-dodecanoyl-ACP -> CO2 + ACP + 12-methyl-3-oxo-tetra-decanoyl-ACP  (cytosol_0)
   Genes: (kb|g.2607.peg.899) and (kb|g.2607.peg.492)

120. 12-methyl-3-oxo-tetra-decanoyl-ACP:NADP+ oxidoreductase (rxn05376_c0), EC 1.1.1.0
   NADPH + H+ + 12-methyl-3-oxo-tetra-decanoyl-ACP <-> NADP + 12-methyl-3-hydroxy-tetra-decanoyl-ACP  (cytosol_0)
   Genes: kb|g.2607.peg.500

121. 12-methyl-3-hydroxy-tetra-decanoyl-ACP hydro-lyase (rxn05377_c0), EC 4.2.1.0
   12-methyl-3-hydroxy-tetra-decanoyl-ACP <-> H2O + 12-methyl-trans-tetra-dec-2-enoyl-ACP  (cytosol_0)
   Genes: kb|g.2607.peg.359

122. 12-methyl-trans-tetra-dec-2-enoyl-ACP:NAD+ oxidoreductase (A-specific) (rxn05437_c0), EC 1.3.1.0
   NADH + H+ + 12-methyl-trans-tetra-dec-2-enoyl-ACP -> NAD + 12-methyl-tetra-decanoyl-ACP  (cytosol_0)
   Genes: unknown gene

123. 12-methyl-tetra-decanoyl-ACP:malonyl-[acyl-carrier-protein] C-acyltransferase (decarboxylating) (rxn05379_c0), EC 2.3.1.0
   H+ + Malonyl-acyl-carrierprotein- + 12-methyl-tetra-decanoyl-ACP -> CO2 + ACP + 14-methyl-3-oxo-hexa-decanoyl-ACP  (cytosol_0)
   Genes: (kb|g.2607.peg.899) and (kb|g.2607.peg.492)

124. 14-methyl-3-oxo-hexa-decanoyl-ACP:NADP+ oxidoreductase (rxn05380_c0), EC 1.1.1.0
   NADPH + H+ + 14-methyl-3-oxo-hexa-decanoyl-ACP <-> NADP + 14-methyl-3-hydroxy-hexa-decanoyl-ACP  (cytosol_0)
   Genes: kb|g.2607.peg.500

125. 14-methyl-3-hydroxy-hexa-decanoyl-ACP hydro-lyase (rxn05381_c0), EC 4.2.1.0
   14-methyl-3-hydroxy-hexa-decanoyl-ACP <-> H2O + 14-methyl-trans-hexa-dec-2-enoyl-ACP  (cytosol_0)
   Genes: kb|g.2607.peg.359

126. 14-methyl-trans-hexa-dec-2-enoyl-ACP:NAD+ oxidoreductase (A-specific) (rxn05438_c0), EC 1.3.1.0
   NADH + H+ + 14-methyl-trans-hexa-dec-2-enoyl-ACP -> NAD + 14-methyl-hexa-decanoyl-ACP  (cytosol_0)
   Genes: unknown gene

127. 5-methyl-3-oxo-hexanoyl-ACP:NADP+ oxidoreductase (rxn05385_c0), EC 1.1.1.0
   NADPH + H+ + 5-methyl-3-oxo-hexanoyl-ACP <-> NADP + 5-methyl-3-hydroxy-hexanoyl-ACP  (cytosol_0)
   Genes: kb|g.2607.peg.500

128. 5-methyl-3-hydroxy-hexanoyl-ACP hydro-lyase (rxn05386_c0), EC 4.2.1.0
   5-methyl-3-hydroxy-hexanoyl-ACP <-> H2O + 5-methyl-trans-hex-2-enoyl-ACP  (cytosol_0)
   Genes: kb|g.2607.peg.359

129. 5-methyl-trans-hex-2-enoyl-ACP:NAD+ oxidoreductase (A-specific) (rxn05439_c0), EC 1.3.1.0
   NADH + H+ + 5-methyl-trans-hex-2-enoyl-ACP -> NAD + 5-methyl-hexanoyl-ACP  (cytosol_0)
   Genes: unknown gene

130. 5-methyl-hexanoyl-ACP:malonyl-[acyl-carrier-protein] C-acyltransferase (decarboxylating) (rxn05388_c0), EC 2.3.1.0
   H+ + Malonyl-acyl-carrierprotein- + 5-methyl-hexanoyl-ACP -> CO2 + ACP + 7-methyl-3-oxo-octanoyl-ACP  (cytosol_0)
   Genes: (kb|g.2607.peg.899) and (kb|g.2607.peg.492)

131. 7-methyl-3-oxo-octanoyl-ACP:NADP+ oxidoreductase (rxn05389_c0), EC 1.1.1.0
   NADPH + H+ + 7-methyl-3-oxo-octanoyl-ACP <-> NADP + 7-methyl-3-hydroxy-octanoyl-ACP  (cytosol_0)
   Genes: kb|g.2607.peg.500

132. 7-methyl-3-hydroxy-octanoyl-ACP hydro-lyase (rxn05390_c0), EC 4.2.1.0
   7-methyl-3-hydroxy-octanoyl-ACP <-> H2O + 7-methyl-trans-oct-2-enoyl-ACP  (cytosol_0)
   Genes: kb|g.2607.peg.359

133. 7-methyl-trans-oct-2-enoyl-ACP:NAD+ oxidoreductase (A-specific) (rxn05440_c0), EC 1.3.1.0
   NADH + H+ + 7-methyl-trans-oct-2-enoyl-ACP -> NAD + 7-methyl-octanoyl-ACP  (cytosol_0)
   Genes: unknown gene

134. 7-methyl-octanoyl-ACP:malonyl-[acyl-carrier-protein] C-acyltransferase (decarboxylating) (rxn05392_c0), EC 2.3.1.0
   H+ + Malonyl-acyl-carrierprotein- + 7-methyl-octanoyl-ACP -> CO2 + ACP + 9-methyl-3-oxo-decanoyl-ACP  (cytosol_0)
   Genes: (kb|g.2607.peg.899) and (kb|g.2607.peg.492)

135. 9-methyl-3-oxo-decanoyl-ACP:NADP+ oxidoreductase (rxn05393_c0), EC 1.1.1.0
   NADPH + H+ + 9-methyl-3-oxo-decanoyl-ACP <-> NADP + 9-methyl-3-hydroxy-decanoyl-ACP  (cytosol_0)
   Genes: kb|g.2607.peg.500

136. 9-methyl-3-hydroxy-decanoyl-ACP hydro-lyase (rxn05394_c0), EC 4.2.1.0
   9-methyl-3-hydroxy-decanoyl-ACP <-> H2O + 9-methyl-trans-dec-2-enoyl-ACP  (cytosol_0)
   Genes: kb|g.2607.peg.359

137. 9-methyl-trans-dec-2-enoyl-ACP:NAD+ oxidoreductase (A-specific) (rxn05441_c0), EC 1.3.1.0
   NADH + H+ + 9-methyl-trans-dec-2-enoyl-ACP -> NAD + 9-methyl-decanoyl-ACP  (cytosol_0)
   Genes: unknown gene

138. 9-methyl-decanoyl-ACP:malonyl-[acyl-carrier-protein] C-acyltransferase (decarboxylating) (rxn05396_c0), EC 2.3.1.0
   H+ + Malonyl-acyl-carrierprotein- + 9-methyl-decanoyl-ACP -> CO2 + ACP + 11-methyl-3-oxo-dodecanoyl-ACP  (cytosol_0)
   Genes: (kb|g.2607.peg.899) and (kb|g.2607.peg.492)